AGORA 1.03 Curtobacterium flaccumfaciens UCD-AKU: Glutathione metabolism
Organism: Curtobacterium flaccumfaciens UCD-AKU
5 reactions and 8 genes.

- L-3-Cyanoalanine + L-glutamate(1-) + H+ ⇌ gamma-Glutamyl-beta-cyanoalanine + H2O in the cytosol. (5-Glutamyl)-peptide:amino-acid 5-glutamyltransferase, encoded by g.31863.CDS.466.
- L-3-Cyanoalanine + L-glutamate(1-) + 2 H+ → gamma-Glutamyl-3-aminopropiononitrile + CO2 + H2O in the cytosol. (5-Glutamyl)-peptide:amino-acid 5-glutamyltransferase, encoded by g.31863.CDS.466.
- L-cysteinylglycine + H2O → L-cysteine + Glycine in the cytosol. Alanyl Aminopeptidase (Cys-Gly) (EC 3.4.11.1, 3.4.11.2, 3.4.11.23), encoded by (g.31863.CDS.2537 or g.31863.CDS.1169 or g.31863.CDS.3289 or g.31863.CDS.27) or g.31863.CDS.2261 or g.31863.CDS.2527.
- L-cysteinylglycine + L-glutamate(1-) → Reduced glutathione + H2O in the cytosol. Gamma-glutamyltransferase, encoded by g.31863.CDS.466.
- 2 Reduced glutathione + Hydrogen peroxide → Oxidized glutathione + 2 H2O in the cytosol. Glutathione Peroxidase, encoded by g.31863.CDS.696 or g.31863.CDS.696.